6,7,4'-trihydroxyisoflavone biosynthesis in an organism or community that the file does not name
Subsystem of Model Exported from COBRA Toolbox (FLAGlab/MetaPeNTACore), a genome-scale metabolic model of an organism or community that the file does not name. It holds 3 reactions and 19 genes.
The model file names no subsystems; reactions are grouped by the subsystem or pathway that their identifiers have in BiGG, VMH, KEGG or MetaCyc, so a group may be only a fragment of its pathway.

reaction | equation | compartment | EC | gene rule | PMID
RXN-7654: rxn07525 | oxygen + (2S)-liquiritigenin → H2O + 6,7,4'-trihydroxyflavanone | cytosol | 1.14.14.- | G_PHVUL.003G009400 or G_PHVUL.003G009300 or G_PHVUL.003G009500 or G_PHVUL.003G009200 or G_PHVUL.008G277532 or G_PHVUL.001G052100 or G_PHVUL.006G054500 or G_PHVUL.006G055000 or G_PHVUL.006G054900 or G_PHVUL.006G054300 or G_PHVUL.006G055101 or G_PHVUL.006G054700 or G_PHVUL.006G054100 or G_PHVUL.006G028100 or G_PHVUL.006G054600 or G_PHVUL.006G054850 or G_PHVUL.006G054200 | -
RXN-7655: 6,7,4'-trihydroxyflavanone,NADPH:oxygen oxidoreductase | oxygen + 6,7,4'-trihydroxyflavanone → H2O + 2,6,7,4'-tetrahydroxyisoflavanone | cytosol | - | G_PHVUL.003G051700 | -
RXN-7656: rxn07530 | 2,6,7,4'-tetrahydroxyisoflavanone → H2O + 6,7,4'-trihydroxyisoflavone | cytosol | - | G_PHVUL.002G047500 | -

Genes: G_PHVUL.003G009400, G_PHVUL.003G009300, G_PHVUL.003G009500, G_PHVUL.003G009200, G_PHVUL.008G277532, G_PHVUL.001G052100, G_PHVUL.006G054500, G_PHVUL.006G055000, G_PHVUL.006G054900, G_PHVUL.006G054300, G_PHVUL.006G055101, G_PHVUL.006G054700, G_PHVUL.006G054100, G_PHVUL.006G028100, G_PHVUL.006G054600, G_PHVUL.006G054850, G_PHVUL.006G054200, G_PHVUL.003G051700, G_PHVUL.002G047500